Pathway: Propanoate metabolism - Paenarthrobacter sp. YJN-D
KEGG pathway payn00640
Organism: Paenarthrobacter sp. YJN-D (Prokaryotes > Bacteria > Actinomycetota > Paenarthrobacter)
Derived from the reference map by orthology, which does not show that the pathway is active here.
Only part of this genome's gene assignments is listed here.
Class: Metabolism > Carbohydrate metabolism

Reactions
Propanoyl-CoA <=> Propenoyl-CoA. Propanoyl-CoA + Oxygen <=> Propenoyl-CoA + Hydrogen peroxide (R12356, EC 1.3.3.6). Catalysed by acyl-CoA oxidase: HMI60_03140.
Propenoyl-CoA <=> 3-Hydroxypropionyl-CoA. 3-Hydroxypropionyl-CoA <=> Propenoyl-CoA + H2O (R03045, EC 4.2.1.17). Catalysed by enoyl-CoA hydratase: HMI60_06450.
3-Oxopropanoate => Acetyl-CoA. 3-Oxopropanoate + CoA + NAD+ <=> Acetyl-CoA + CO2 + NADH + H+ (R00705, EC 1.2.1.18, 1.2.1.27). Catalysed by malonate-semialdehyde dehydrogenase (acetylating) / methylmalonate-semialdehyde dehydrogenase: HMI60_06435, HMI60_09100.
3-Oxopropanoate => Acetyl-CoA. 3-Oxopropanoate + CoA + NADP+ <=> Acetyl-CoA + CO2 + NADPH + H+ (R00706, EC 1.2.1.18). Catalysed by malonate-semialdehyde dehydrogenase (acetylating) / methylmalonate-semialdehyde dehydrogenase: HMI60_06435, HMI60_09100.
Propanoyl-CoA => (S)-Methylmalonyl-CoA. ATP + Propanoyl-CoA + HCO3- <=> ADP + Orthophosphate + (S)-Methylmalonyl-CoA (R01859, EC 6.4.1.3). Catalysed by acetyl-CoA/propionyl-CoA/long-chain acyl-CoA carboxylase, biotin carboxylase, biotin carboxyl carrier protein: HMI60_00300, HMI60_10830; propionyl-CoA/long-chain acyl-CoA carboxylase carboxyl transferase subunit: HMI60_10870.
Oxaloacetate + Propanoyl-CoA <=> 2-Methylcitrate. 2-Methylcitrate + CoA <=> Propanoyl-CoA + Oxaloacetate + H2O (R00931, EC 2.3.3.5). Catalysed by 2-methylcitrate synthase: HMI60_00930.
2-Methylcitrate => (Z)-But-2-ene-1,2,3-tricarboxylate. 2-Methylcitrate <=> (Z)-But-2-ene-1,2,3-tricarboxylate + H2O (R04424, EC 4.2.1.79). Catalysed by 2-methylcitrate dehydratase: HMI60_00940.
(Z)-But-2-ene-1,2,3-tricarboxylate <=> (2S,3R)-3-Hydroxybutane-1,2,3-tricarboxylate. (2S,3R)-3-Hydroxybutane-1,2,3-tricarboxylate <=> (Z)-But-2-ene-1,2,3-tricarboxylate + H2O (R04425, EC 4.2.1.99). Catalysed by aconitate hydratase A / 2-methylisocitrate dehydratase: HMI60_01560.
(2S,3R)-3-Hydroxybutane-1,2,3-tricarboxylate <=> Succinate. (2S,3R)-3-Hydroxybutane-1,2,3-tricarboxylate <=> Pyruvate + Succinate (R00409, EC 4.1.3.30). Catalysed by isocitrate/methylisocitrate lyase: aceA (HMI60_07430); methylisocitrate lyase: prpB (HMI60_00935).
Propanoyl-CoA <=> Propionyladenylate. Propionyladenylate + CoA <=> AMP + Propanoyl-CoA (R00926, EC 6.2.1.1). Catalysed by acetyl-CoA synthetase: HMI60_06470, acs (HMI60_16120).
Propionyladenylate <=> Propanoate. ATP + Propanoate <=> Diphosphate + Propionyladenylate (R01354, EC 6.2.1.1). Catalysed by acetyl-CoA synthetase: HMI60_06470, acs.
Thiamin diphosphate + 2-Oxobutanoate => 2-(alpha-Hydroxypropyl)thiamine diphosphate. 2-Oxobutanoate + Thiamin diphosphate <=> 2-(alpha-Hydroxypropyl)thiamine diphosphate + CO2 (R10996, EC 1.2.4.4). Catalysed by 2-oxoisovalerate dehydrogenase E1 component subunit alpha: pdhA (HMI60_11380), HMI60_12200, pdhA (HMI60_15255), pdhA (HMI60_18860); 2-oxoisovalerate dehydrogenase E1 component subunit beta: HMI60_11385, HMI60_12205, HMI60_15250, HMI60_18855.
2-(alpha-Hydroxypropyl)thiamine diphosphate + Enzyme N6-(lipoyl)lysine <=> Enzyme N6-(S-propyldihydrolipoyl)lysine + Thiamin diphosphate (R10997, EC 1.2.4.4). Catalysed by 2-oxoisovalerate dehydrogenase E1 component subunit alpha: pdhA, HMI60_12200; 2-oxoisovalerate dehydrogenase E1 component subunit beta: HMI60_11385, HMI60_12205, HMI60_15250, HMI60_18855.
Enzyme N6-(S-propyldihydrolipoyl)lysine => Enzyme N6-(dihydrolipoyl)lysine + Propanoyl-CoA. Propanoyl-CoA + Enzyme N6-(dihydrolipoyl)lysine <=> CoA + Enzyme N6-(S-propyldihydrolipoyl)lysine (R10998, EC 2.3.1.168). Catalysed by 2-oxoisovalerate dehydrogenase E2 component (dihydrolipoyl transacylase): HMI60_11390, HMI60_15245, HMI60_18850.
Enzyme N6-(dihydrolipoyl)lysine => Enzyme N6-(lipoyl)lysine. Enzyme N6-(dihydrolipoyl)lysine + NAD+ <=> Enzyme N6-(lipoyl)lysine + NADH + H+ (R07618, EC 1.8.1.4). Catalysed by dihydrolipoyl dehydrogenase: lpdA (HMI60_01395).
Propanoate <=> Propanoyl phosphate. ATP + Propanoate <=> ADP + Propanoyl phosphate (R01353, EC 2.7.2.1). Catalysed by acetate kinase: HMI60_02295.
beta-Alanine <=> 3-Oxopropanoate. beta-Alanine + 2-Oxoglutarate <=> 3-Oxopropanoate + L-Glutamate (R00908, EC 2.6.1.19). Catalysed by 4-aminobutyrate aminotransferase: HMI60_02065; 4-aminobutyrate aminotransferase / (S)-3-amino-2-methylpropionate transaminase / 5-aminovalerate transaminase: gabT (HMI60_14960).
Acetyl-CoA => Malonyl-CoA. ATP + Acetyl-CoA + HCO3- <=> ADP + Orthophosphate + Malonyl-CoA (R00742, EC 6.4.1.2). Catalysed by acetyl-CoA/propionyl-CoA/long-chain acyl-CoA carboxylase, biotin carboxylase, biotin carboxyl carrier protein: HMI60_00300, HMI60_10830.
(S)-Methylmalonate semialdehyde => Propanoyl-CoA. (S)-Methylmalonate semialdehyde + CoA + NAD+ <=> Propanoyl-CoA + CO2 + NADH + H+ (R00935, EC 1.2.1.27). Catalysed by malonate-semialdehyde dehydrogenase (acetylating) / methylmalonate-semialdehyde dehydrogenase: HMI60_06435, HMI60_09100.
Succinate <=> Succinyl-CoA. ATP + Succinate + CoA <=> ADP + Orthophosphate + Succinyl-CoA (R00405, EC 6.2.1.5). Catalysed by succinyl-CoA synthetase alpha subunit: sucD (HMI60_09075); succinyl-CoA synthetase beta subunit: sucC (HMI60_09070).

Modules complete in this genome
Methylcitrate cycle (M00982)
